One subsystem of AGORA 1.03 Staphylococcus arlettae CVD059, a genome-scale metabolic model of Staphylococcus arlettae CVD059: 17 reactions and 22 genes.

1. ATP phosphoribosyltransferase, EC 2.4.2.17
   ATP + 5-Phospho-alpha-D-ribose 1-diphosphate -> Diphosphate + 1-(5-Phosphoribosyl)-ATP  (cytosol)
   Genes: 1212545.3.peg.1256 or 1212545.3.peg.1261 or 1212545.3.peg.1262

2. phosphoribosyl-ATP pyrophosphatase, EC 3.6.1.31
   Water + 1-(5-Phosphoribosyl)-ATP -> proton + Diphosphate + 1-(5-Phosphoribosyl)-AMP  (cytosol)
   Genes: g.25560.CDS.1363 and g.25560.CDS.1363

3. phosphoribosyl-AMP cyclohydrolase, EC 3.5.4.19
   Water + 1-(5-Phosphoribosyl)-AMP -> 1-(5-Phosphoribosyl)-5-[(5-phosphoribosylamino)methylideneamino]imidazole-4-carboxamide  (cytosol)
   Genes: g.25560.CDS.1363 and g.25560.CDS.1363

4. 1-(5-phosphoribosyl)-5-[(5-phosphoribosylamino)methylideneamino)imidazole-4-carboxamide isomerase, EC 5.3.1.16
   1-(5-Phosphoribosyl)-5-[(5-phosphoribosylamino)methylideneamino]imidazole-4-carboxamide <-> 5-[(5-phospho-1-deoxyribulos-1-ylamino)methylideneamino]-1-(5-phosphoribosyl)imidazole-4-carboxamide  (cytosol)
   Genes: g.25560.CDS.1413

5. Imidazole-glycerol-3-phosphate synthase, EC 2.4.2.-, 4.1.3.-, 4.3.2.
   L-glutamine + 5-[(5-phospho-1-deoxyribulos-1-ylamino)methylideneamino]-1-(5-phosphoribosyl)imidazole-4-carboxamide -> 5-Amino-1-(5-Phospho-D-ribosyl)imidazole-4-carboxamide + D-erythro-1-(Imidazol-4-yl)glycerol 3-phosphate + L-glutamate(1-) + proton  (cytosol)
   Genes: 1212545.3.peg.1257

6. imidazoleglycerol-phosphate dehydratase, EC 4.2.1.19
   D-erythro-1-(Imidazol-4-yl)glycerol 3-phosphate -> Water + 3-(Imidazol-4-yl)-2-oxopropyl phosphate  (cytosol)
   Genes: 1212545.3.peg.1258

7. Histidinol-phosphate aminotransferase (EC 2.6.1.9)
   2-Oxoglutarate + L-Histidinol phosphate <-> L-glutamate(1-) + 3-(Imidazol-4-yl)-2-oxopropyl phosphate  (cytosol)
   Genes: 1212545.3.peg.1259

8. histidinol-phosphatase, EC 3.1.3.15
   Water + L-Histidinol phosphate -> L-Histidinol + hydrogenphosphate  (cytosol)

9. histidinol dehydrogenase, EC 1.1.1.23
   Water + L-Histidinol + 2 Nicotinamide adenine dinucleotide -> 3 proton + L-histidine + 2 Nicotinamide adenine dinucleotide - reduced  (cytosol)
   Genes: 1212545.3.peg.1254 or 1212545.3.peg.1260

10. Histidase
   L-histidine -> Ammonium + Urocanate  (cytosol)
   Genes: g.25560.CDS.1497

11. Urocanase, EC 4.2.1.49
   Water + Urocanate -> 4-Imidazolone-5-propanoate  (cytosol)
   Genes: g.25560.CDS.1470

12. Imidazolonepropionase, EC 3.5.2, 3.5.2.7
   4-Imidazolone-5-propanoate + Water -> N-Formimidoyl-L-glutamate + proton  (cytosol)
   Genes: g.25560.CDS.1323 or g.25560.CDS.1091

13. formimidoylglutamase, EC 3.5.3.8
   N-Formimidoyl-L-glutamate + Water + proton -> Formamide + L-glutamate(1-)  (cytosol)
   Genes: g.25560.CDS.1857 or g.25560.CDS.2353

14. L-histidinol:NAD+ oxidoreductase
   L-Histidinol + Nicotinamide adenine dinucleotide <-> proton + L-Histidinal + Nicotinamide adenine dinucleotide - reduced  (cytosol)
   Genes: g.25560.CDS.1736 or g.25560.CDS.1736

15. L-histidinal:NAD+ oxidoreductase
   Water + L-Histidinal + Nicotinamide adenine dinucleotide -> 2 proton + L-histidine + Nicotinamide adenine dinucleotide - reduced  (cytosol)
   Genes: g.25560.CDS.1736 or g.25560.CDS.1736

16. Imidazole Acetaldeyde Dehydrogenase, EC 1.2.1.3
   Water + imidazole-4-acetaldehyde + Nicotinamide adenine dinucleotide -> 2 proton + imidazol-4-ylacetate + Nicotinamide adenine dinucleotide - reduced  (cytosol)
   Genes: g.25560.CDS.1442 or g.25560.CDS.285 or g.25560.CDS.874 or g.25560.CDS.653

17. iad[c] amidohydrolase
   Water + Indole-3-acetamide -> indole-3-acetate + Ammonium  (cytosol)
   Genes: g.25560.CDS.129

Genes: 1212545.3.peg.1256, 1212545.3.peg.1261, 1212545.3.peg.1262, g.25560.CDS.1857, g.25560.CDS.2353, g.25560.CDS.1497, 1212545.3.peg.1254, 1212545.3.peg.1260, g.25560.CDS.1736, 1212545.3.peg.1259, 1212545.3.peg.1257, 1212545.3.peg.1258, g.25560.CDS.1442, g.25560.CDS.285, g.25560.CDS.874, g.25560.CDS.653, g.25560.CDS.129, g.25560.CDS.1323, g.25560.CDS.1091, g.25560.CDS.1363, g.25560.CDS.1413, g.25560.CDS.1470

Subsystem: Histidine metabolism